Nicotinate and nicotinamide metabolism in an organism or community that the file does not name
Subsystem of S55_minglc_871_04-11-2021 (andreas-wagner-uzh/community-assembly-2022), a genome-scale metabolic model of an organism or community that the file does not name. It holds 4 reactions.
The model file names no subsystems; reactions are grouped by the subsystem or pathway that their identifiers have in BiGG, VMH, KEGG or MetaCyc, so a group may be only a fragment of its pathway.

1. Deamino-NAD+:ammonia ligase (AMP-forming) (R00189)
   ATP + NH3 + dnad => NAD + PPi + AMP  (cytosol)

2. L-aspartate:NADP+ oxidoreductase (deaminating) (R07407)
   NADP + L-Aspartate => NADPH + H+ + iasp  (cytosol)

3. N-Ribosylnicotinamide ribohydrolase (R01273)
   H2O + N-Ribosylnicotinamide => H+ + rib-D + Nicotinamide  (cytosol)

4. 6-hydroxynicotinate:O2 oxidoreductase (R07221)
   H2O + O2 + 6-Hydroxynicotinate => H2O2 + 2,6-Dihydroxynicotinate  (cytosol)